GCA_010669225.1 (dienerlab/2026_strain_course): anteiso-branched-chain fatty acid biosynthesis
Organism: an organism or community that the file does not name
87 reactions and 10 genes.

1. L-Leucine:2-oxoglutarate aminotransferase, EC 2.6.1.42
   2-Oxoglutarate + L-Leucine ⇌ L-Glutamate + 4MOP  (cytosol)
   Genes: CP048627_1_601

2. L-Valine:2-oxoglutarate aminotransferase, EC 2.6.1.42
   2-Oxoglutarate + L-Valine ⇌ L-Glutamate + 3-Methyl-2-oxobutanoate  (cytosol)
   Genes: CP048627_1_601

3. L-Isoleucine:2-oxoglutarate aminotransferase, EC 2.6.1.42
   2-Oxoglutarate + L-Isoleucine ⇌ L-Glutamate + 3MOP  (cytosol)
   Genes: CP048627_1_601

4. Dodecanoyl-[acyl-carrier protein]:malonyl-CoA C-acyltransferase(decarboxylating, oxoacyl- and enoyl-reducing), EC 1.3.1.9
   H+ + NADH + (2E)-Dodecenoyl-[acp] → NAD + Dodecanoyl-ACP  (cytosol)
   Genes: CP048627_1_1223 or CP048627_1_1764 or CP048627_1_573

5. dodecanoyl-[acyl-carrier-protein]:malonyl-[acyl-carrier-protein] C-acyltransferase (decarboxylating), EC 2.3.1.179, 2.3.1.41
   H+ + Dodecanoyl-ACP + Malonyl-acyl-carrierprotein- → CO2 + 3-oxotetradecanoyl-acp + ACP  (cytosol)
   Genes: CP048627_1_572 or CP048627_1_575 or CP048627_1_578

6. (3R)-3-Hydroxytetradecanoyl-[acyl-carrier-protein]:NADP+ oxidoreductase, EC 2.3.1.85, 2.3.1.86
   NADP + HMA ⇌ H+ + NADPH + 3-oxotetradecanoyl-acp  (cytosol)
   Genes: CP048627_1_575

7. Dodecanoyl-[acyl-carrier-protein] hydrolase, EC 3.1.2.21
   H2O + Dodecanoyl-ACP → H+ + ACP + ddca  (cytosol)
   Genes: CP048627_1_1509 or CP048627_1_1670 or CP048627_1_255

8. (3R)-3-Hydroxybutanoyl-[acyl-carrier-protein] hydro-lyase, EC 4.2.1.59
   (R)-3-Hydroxybutanoyl-[acyl-carrier protein] → H2O + But-2-enoyl-[acyl-carrier protein]  (cytosol)

9. Butyryl-[acyl-carrier protein]:malonyl-CoA C-acyltransferase(decarboxylating, oxoacyl- and enoyl-reducing), EC 1.3.1.9
   H+ + NADH + But-2-enoyl-[acyl-carrier protein] → NAD + Butyryl-ACP  (cytosol)
   Genes: CP048627_1_1223 or CP048627_1_1764 or CP048627_1_573

10. butyryl-[acyl-carrier protein]:malonyl-[acyl-carrier-protein] C-acyltransferase (decarboxylating), EC 2.3.1.179, 2.3.1.41
   H+ + Butyryl-ACP + Malonyl-acyl-carrierprotein- → CO2 + 3-Oxohexanoyl-[acp] + ACP  (cytosol)
   Genes: CP048627_1_572 or CP048627_1_575 or CP048627_1_578

11. (3R)-3-Hydroxyhexanoyl-[acyl-carrier-protein]:NADP+ oxidoreductase, EC 2.3.1.85, 2.3.1.86
   NADP + D-3-Hydroxyhexanoyl-[acp] ⇌ H+ + NADPH + 3-Oxohexanoyl-[acp]  (cytosol)
   Genes: CP048627_1_575

12. Butyryl-[acyl-carrier protein]:malonyl-CoA C-acyltransferase(decarboxylating, oxoacyl- and enoyl-reducing and thioester-hydrolysing), EC 1.3.1.10, 1.3.1.104, 1.3.1.39
   H+ + NADPH + But-2-enoyl-[acyl-carrier protein] → NADP + Butyryl-ACP  (cytosol)
   Genes: CP048627_1_1764 or CP048627_1_573

13. 3-hydroxyacyl-[acyl-carrier-protein] dehydratase (n-C4:0), EC 4.2.1.59
   (R)-3-Hydroxyacyl-[acyl-carrier protein] ⇌ H2O + But-2-enoyl-[acyl-carrier protein]  (cytosol)

14. (3R)-3-Hydroxybutanoyl-[acyl-carrier-protein] hydro-lyase, EC 2.3.1.85, 2.3.1.86
   D-3-Hydroxyhexanoyl-[acp] ⇌ H2O + (2E)-Hexenoyl-[acp]  (cytosol)
   Genes: CP048627_1_575

15. Hexanoyl-[acyl-carrier protein]:malonyl-CoA C-acyltransferase(decarboxylating, oxoacyl- and enoyl-reducing), EC 1.3.1.9
   H+ + NADH + (2E)-Hexenoyl-[acp] → NAD + Hexanoyl-ACP  (cytosol)
   Genes: CP048627_1_1223 or CP048627_1_1764 or CP048627_1_573

16. hexanoyl-[acyl-carrier protein]:malonyl-[acyl-carrier-protein] C-acyltransferase (decarboxylating), EC 2.3.1.179, 2.3.1.41
   H+ + Hexanoyl-ACP + Malonyl-acyl-carrierprotein- → CO2 + 3-oxooctanoyl-acp + ACP  (cytosol)
   Genes: CP048627_1_572 or CP048627_1_575 or CP048627_1_578

17. (3R)-3-Hydroxyoctanoyl-[acyl-carrier-protein]:NADP+ oxidoreductase, EC 2.3.1.85, 2.3.1.86
   NADP + (R)-3-Hydroxyoctanoyl-[acyl-carrier protein] ⇌ H+ + NADPH + 3-oxooctanoyl-acp  (cytosol)
   Genes: CP048627_1_575

18. Hexanoyl-[acyl-carrier protein]:oxoacyl- and enoyl-reducing and thioester-hydrolysing), EC 1.3.1.10, 1.3.1.104, 1.3.1.39
   H+ + NADPH + (2E)-Hexenoyl-[acp] → NADP + Hexanoyl-ACP  (cytosol)
   Genes: CP048627_1_1764 or CP048627_1_573

19. (3R)-3-Hydroxypalmitoyl-[acyl-carrier-protein] hydro-lyase, EC 2.3.1.85, 2.3.1.86
   R-3-hydroxypalmitoyl-acyl-carrierprotein- ⇌ H2O + (2E)-Hexadecenoyl-[acp]  (cytosol)
   Genes: CP048627_1_575

20. Hexadecanoyl-[acyl-carrier protein]:malonyl-CoA C-acyltransferase(decarboxylating, oxoacyl- and enoyl-reducing), EC 1.3.1.9
   H+ + NADH + (2E)-Hexadecenoyl-[acp] → NAD + hexadecanoyl-acp  (cytosol)
   Genes: CP048627_1_1223 or CP048627_1_1764 or CP048627_1_573

21. Hexadecanoyl-[acyl-carrier protein:malonyl-CoA C-acyltransferase(decarboxylating, oxoacyl- and enoyl-reducing and thioester-hydrolysing), EC 1.3.1.10, 1.3.1.104, 1.3.1.39
   H+ + NADPH + (2E)-Hexadecenoyl-[acp] → NADP + hexadecanoyl-acp  (cytosol)
   Genes: CP048627_1_1764 or CP048627_1_573

22. trans hexadecenoyl-[acp] reductase, EC 1.3.1.9
   H+ + NADH + (2E)-Hexadecenoyl-[acp] → NAD + Palmitoyl-ACP  (cytosol)
   Genes: CP048627_1_1223 or CP048627_1_1764 or CP048627_1_573

23. trans hexadecenoyl-[acp] reductase (NADPH, B-specific), EC 1.3.1.10, 1.3.1.104, 1.3.1.39
   H+ + NADPH + (2E)-Hexadecenoyl-[acp] ⇌ NADP + Palmitoyl-ACP  (cytosol)
   Genes: CP048627_1_1764 or CP048627_1_573

24. (3R)-3-Hydroxybutanoyl-[acyl-carrier-protein] hydro-lyase, EC 2.3.1.85, 2.3.1.86
   (R)-3-Hydroxyoctanoyl-[acyl-carrier protein] → H2O + (2E)-Octenoyl-[acp]  (cytosol)
   Genes: CP048627_1_575

25. Octanoyl-[acyl-carrier protein]:malonyl-CoA C-acyltransferase(decarboxylating, oxoacyl- and enoyl-reducing), EC 1.3.1.9
   H+ + NADH + (2E)-Octenoyl-[acp] → NAD + Octanoyl-ACP  (cytosol)
   Genes: CP048627_1_1223 or CP048627_1_1764 or CP048627_1_573

26. Octanoyl-[acyl-carrier protein]:malonyl-[acyl-carrier-protein] C-acyltransferase (decarboxylating), EC 2.3.1.179, 2.3.1.41
   H+ + Octanoyl-ACP + Malonyl-acyl-carrierprotein- → CO2 + 3-oxodecanoyl-acp + ACP  (cytosol)
   Genes: CP048627_1_572 or CP048627_1_575 or CP048627_1_578

27. (3R)-3-Hydroxydecanoyl-[acyl-carrier-protein]:NADP+ oxidoreductase, EC 2.3.1.85, 2.3.1.86
   H+ + NADPH + 3-oxodecanoyl-acp → NADP + (R)-3-Hydroxydecanoyl-[acyl-carrier protein]  (cytosol)
   Genes: CP048627_1_575

28. (3R)-3-Hydroxybutanoyl-[acyl-carrier-protein] hydro-lyase, EC 2.3.1.85, 2.3.1.86
   (R)-3-Hydroxydecanoyl-[acyl-carrier protein] ⇌ H2O + (2E)-Decenoyl-[acp]  (cytosol)
   Genes: CP048627_1_575

29. Decanoyl-[acyl-carrier protein]:malonyl-CoA C-acyltransferase(decarboxylating, oxoacyl- and enoyl-reducing), EC 1.3.1.9
   H+ + NADH + (2E)-Decenoyl-[acp] → NAD + Decanoyl-ACP  (cytosol)
   Genes: CP048627_1_1223 or CP048627_1_1764 or CP048627_1_573

30. Decanoyl-[acyl-carrier protein]:malonyl-[acyl-carrier-protein] C-acyltransferase (decarboxylating), EC 2.3.1.179, 2.3.1.41
   H+ + Decanoyl-ACP + Malonyl-acyl-carrierprotein- → CO2 + 3-oxododecanoyl-acp + ACP  (cytosol)
   Genes: CP048627_1_572 or CP048627_1_575 or CP048627_1_578

31. (3R)-3-Hydroxydodecanoyl-[acyl-carrier-protein]:NADP+ oxidoreductase, EC 2.3.1.85, 2.3.1.86
   NADP + D-3-Hydroxydodecanoyl-[acp] ⇌ H+ + NADPH + 3-oxododecanoyl-acp  (cytosol)
   Genes: CP048627_1_575

32. fatty-acyl-ACP hydrolase, EC 3.1.2.14
   H2O + Decanoyl-ACP → H+ + ACP + Decanoate  (cytosol)

33. Decanoyl-[acyl-carrier protein]:malonyl-CoA C-acyltransferase(decarboxylating, oxoacyl- and enoyl-reducing and thioester-hydrolysing), EC 1.3.1.10, 1.3.1.104, 1.3.1.39
   H+ + NADPH + (2E)-Decenoyl-[acp] → NADP + Decanoyl-ACP  (cytosol)
   Genes: CP048627_1_1764 or CP048627_1_573

34. fatty-acyl-ACP hydrolase, EC 3.1.2.14
   H2O + Octanoyl-ACP → H+ + ACP + octanoate  (cytosol)

35. Octanoyl-[acyl-carrier protein]:malonyl-CoA C-acyltransferase(decarboxylating, oxoacyl- and enoyl-reducing and thioester-hydrolysing), EC 1.3.1.10, 1.3.1.104, 1.3.1.39
   H+ + NADPH + (2E)-Octenoyl-[acp] → NADP + Octanoyl-ACP  (cytosol)
   Genes: CP048627_1_1764 or CP048627_1_573

36. (3R)-3-Hydroxypalmitoyl-[acyl-carrier-protein] hydro-lyase, EC 2.3.1.85, 2.3.1.86
   HMA ⇌ H2O + (2E)-Tetradecenoyl-[acp]  (cytosol)
   Genes: CP048627_1_575

37. Tetradecanoyl-[acyl-carrier protein]:malonyl-CoA C-acyltransferase(decarboxylating, oxoacyl- and enoyl-reducing), EC 1.3.1.9
   H+ + NADH + (2E)-Tetradecenoyl-[acp] → NAD + Myristoyl-ACP  (cytosol)
   Genes: CP048627_1_1223 or CP048627_1_1764 or CP048627_1_573

38. Tetradecanoyl-[acyl-carrier protein]:malonyl-[acyl-carrier-protein] C-acyltransferase (decarboxylating), EC 2.3.1.179, 2.3.1.41
   H+ + Myristoyl-ACP + Malonyl-acyl-carrierprotein- → CO2 + 3-oxohexadecanoyl-acp + ACP  (cytosol)
   Genes: CP048627_1_572 or CP048627_1_575 or CP048627_1_578

39. (3R)-3-Hydroxypalmitoyl-[acyl-carrier-protein]:NADP+ oxidoreductase, EC 2.3.1.85, 2.3.1.86
   NADP + R-3-hydroxypalmitoyl-acyl-carrierprotein- ⇌ H+ + NADPH + 3-oxohexadecanoyl-acp  (cytosol)
   Genes: CP048627_1_575

40. fatty-acyl-ACP hydrolase, EC 3.1.2.14
   H2O + Myristoyl-ACP → H+ + ACP + Myristic acid  (cytosol)

41. Tetradecanoyl-[acyl-carrier protein]:malonyl-CoA C-acyltransferase(decarboxylating, oxoacyl- and enoyl-reducing and thioester-hydrolysing), EC 1.3.1.10, 1.3.1.104, 1.3.1.39
   H+ + NADPH + (2E)-Tetradecenoyl-[acp] → NADP + Myristoyl-ACP  (cytosol)
   Genes: CP048627_1_1764 or CP048627_1_573

42. (3R)-3-Hydroxybutanoyl-[acyl-carrier protein]:NADP+ oxidoreductase, EC 2.3.1.85, 2.3.1.86
   NADP + (R)-3-Hydroxybutanoyl-[acyl-carrier protein] ⇌ H+ + NADPH + Acetoacetyl-ACP  (cytosol)
   Genes: CP048627_1_575

43. Acyl-[acyl-carrier-protein]:malonyl-[acyl-carrier-protein] C-acyltransferase (decarboxylating), EC 2.3.1.179, 2.3.1.41
   H+ + Malonyl-acyl-carrierprotein- + Acetyl-ACP → CO2 + Acetoacetyl-ACP + ACP  (cytosol)
   Genes: CP048627_1_572 or CP048627_1_575 or CP048627_1_578

44. Dodecanoyl-[acyl-carrier protein]: malonyl-CoA C-acyltransferase(decarboxylating, oxoacyl- and enoyl-reducing and thioester-hydrolysing), EC 1.3.1.10, 1.3.1.104, 1.3.1.39
   H+ + NADPH + (2E)-Dodecenoyl-[acp] → NADP + Dodecanoyl-ACP  (cytosol)
   Genes: CP048627_1_1764 or CP048627_1_573

45. 4-methyl-3-oxo-hexanoyl-ACP:NADP+ oxidoreductase, EC 1.1.1.100
   H+ + NADPH + 4-methyl-3-oxo-hexanoyl-ACP ⇌ NADP + 4-methyl-3-hydroxy-hexanoyl-ACP  (cytosol)

46. 6-methyl-3-oxo-octanoyl-ACP:NADP+ oxidoreductase, EC 1.1.1.100
   H+ + NADPH + 6-methyl-3-oxo-octanoyl-ACP ⇌ NADP + 6-methyl-3-hydroxy-octanoyl-ACP  (cytosol)

47. 8-methyl-3-oxo-decanoyl-ACP:NADP+ oxidoreductase, EC 1.1.1.100
   H+ + NADPH + 8-methyl-3-oxo-decanoyl-ACP ⇌ NADP + 8-methyl-3-hydroxy-decanoyl-ACP  (cytosol)

48. 10-methyl-3-oxo-dodecanoyl-ACP:NADP+ oxidoreductase, EC 1.1.1.100
   H+ + NADPH + 10-methyl-3-oxo-dodecanoyl-ACP ⇌ NADP + 10-methyl-3-hydroxy-dodecanoyl-ACP  (cytosol)

49. 12-methyl-3-oxo-tetra-decanoyl-ACP:NADP+ oxidoreductase, EC 1.1.1.100
   H+ + NADPH + 12-methyl-3-oxo-tetra-decanoyl-ACP ⇌ NADP + 12-methyl-3-hydroxy-tetra-decanoyl-ACP  (cytosol)

50. 14-methyl-3-oxo-hexa-decanoyl-ACP:NADP+ oxidoreductase, EC 1.1.1.100
   H+ + NADPH + 14-methyl-3-oxo-hexa-decanoyl-ACP ⇌ NADP + 14-methyl-3-hydroxy-hexa-decanoyl-ACP  (cytosol)

51. 5-methyl-3-oxo-hexanoyl-ACP:NADP+ oxidoreductase, EC 1.1.1.100
   H+ + NADPH + 5-methyl-3-oxo-hexanoyl-ACP ⇌ NADP + 5-methyl-3-hydroxy-hexanoyl-ACP  (cytosol)

52. 7-methyl-3-oxo-octanoyl-ACP:NADP+ oxidoreductase, EC 1.1.1.100
   H+ + NADPH + 7-methyl-3-oxo-octanoyl-ACP ⇌ NADP + 7-methyl-3-hydroxy-octanoyl-ACP  (cytosol)

53. 9-methyl-3-oxo-decanoyl-ACP:NADP+ oxidoreductase, EC 1.1.1.100
   H+ + NADPH + 9-methyl-3-oxo-decanoyl-ACP ⇌ NADP + 9-methyl-3-hydroxy-decanoyl-ACP  (cytosol)

54. 11-methyl-3-oxo-dodecanoyl-ACP:NADP+ oxidoreductase, EC 1.1.1.100
   H+ + NADPH + 11-methyl-3-oxo-dodecanoyl-ACP ⇌ NADP + 11-methyl-3-hydroxy-dodecanoyl-ACP  (cytosol)

55. 13-methyl-3-oxo-tetra-decanoyl-ACP:NADP+ oxidoreductase, EC 1.1.1.100
   H+ + NADPH + 13-methyl-3-oxo-tetra-decanoyl-ACP ⇌ NADP + 13-methyl-3-hydroxy-tetra-decanoyl-ACP  (cytosol)

56. 15-methyl-3-oxo-hexa-decanoyl-ACP:NADP+ oxidoreductase, EC 1.1.1.100
   H+ + NADPH + 15-methyl-3-oxo-hexa-decanoyl-ACP ⇌ NADP + 15-methyl-3-hydroxy-hexa-decanoyl-ACP  (cytosol)

57. 4-methyl-3-oxo-pentanoyl-ACP:NADP+ oxidoreductase, EC 1.1.1.100
   H+ + NADPH + 4-methyl-3-oxo-pentanoyl-ACP ⇌ NADP + 4-methyl-3-hydroxy-pentanoyl-ACP  (cytosol)

58. 6-methyl-3-oxo-heptanoyl-ACP:NADP+ oxidoreductase, EC 1.1.1.100
   H+ + NADPH + 6-methyl-3-oxo-heptanoyl-ACP ⇌ NADP + 6-methyl-3-hydroxy-heptanoyl-ACP  (cytosol)

59. 8-methyl-3-oxo-nonanoyl-ACP:NADP+ oxidoreductase, EC 1.1.1.100
   H+ + NADPH + 8-methyl-3-oxo-nonanoyl-ACP ⇌ NADP + 8-methyl-3-hydroxy-nonanoyl-ACP  (cytosol)

60. 10-methyl-3-oxo-undecanoyl-ACP:NADP+ oxidoreductase, EC 1.1.1.100
   H+ + NADPH + 10-methyl-3-oxo-undecanoyl-ACP ⇌ NADP + 10-methyl-3-hydroxy-undecanoyl-ACP  (cytosol)

61. 12-methyl-3-oxo-tridecanoyl-ACP:NADP+ oxidoreductase, EC 1.1.1.100
   H+ + NADPH + 12-methyl-3-oxo-tridecanoyl-ACP ⇌ NADP + 12-methyl-3-hydroxy-tridecanoyl-ACP  (cytosol)

62. 14-methyl-3-oxo-pentadecanoyl-ACP:NADP+ oxidoreductase, EC 1.1.1.100
   H+ + NADPH + 14-methyl-3-oxo-pentadecanoyl-ACP ⇌ NADP + 14-methyl-3-hydroxy-pentadecanoyl-ACP  (cytosol)

63. 3-Hydroxyoctodecanoyl-ACP:NADP+ oxidoreductase, EC 1.1.1.100
   H+ + NADPH + 3-Oxooctodecanoyl-ACP ⇌ NADP + 3-Hydroxyoctodecanoyl-ACP  (cytosol)

64. acyl-[acyl-carrier-protein]:NAD+ oxidoreductase, EC 1.3.1.9
   H+ + NADH + trans-2,3-Dehydroacyl-[acyl-carrier protein] → NAD + Acyl-[acyl-carrier protein]  (cytosol)
   Genes: CP048627_1_1223 or CP048627_1_1764 or CP048627_1_573

65. Acyl-[acyl-carrier protein]:NADP+ oxidoreductase (A-specific), EC 1.3.1.10, 1.3.1.104, 1.3.1.39
   H+ + NADPH + trans-2,3-Dehydroacyl-[acyl-carrier protein] → NADP + Acyl-[acyl-carrier protein]  (cytosol)
   Genes: CP048627_1_1764 or CP048627_1_573

66. (3R)-3-Hydroxypalmitoyl-[acyl-carrier protein] hydro-lyase, EC 4.2.1.59
   R-3-hydroxypalmitoyl-acyl-carrierprotein- ⇌ H2O + 2-Hexadecenoyl-[acyl-carrier protein]  (cytosol)

67. rxn07579, EC 1.3.1.9
   H+ + NADH + (2E)-Octadecenoyl-[acp] → NAD + Stearoyl-[acyl-carrier protein]  (cytosol)
   Genes: CP048627_1_1223 or CP048627_1_1764 or CP048627_1_573

68. RXN-9548, EC 3.1.2.14
   H2O + Stearoyl-[acyl-carrier protein] → H+ + ACP + ocdca  (cytosol)

69. 3-oxoacyl-[acyl-carrier-protein] reductase (n-C12:1), EC 1.1.1.100
   H+ + NADPH + 3-oxo-cis-dodec-5-enoyl-[acyl-carrier protein] ⇌ NADP + (R)-3-hydroxy-cis-dodec-5-enoyl-[acyl-carrier protein]  (cytosol)

70. 3-hydroxyacyl-[acyl-carrier-protein] dehydratase (n-C12:1), EC 4.2.1.59
   (R)-3-hydroxy-cis-dodec-5-enoyl-[acyl-carrier protein] → H2O + trans-3-cis-5-dodecenoyl-[acyl-carrier protein]  (cytosol)

71. enoyl-[acyl-carrier-protein] reductase (NADH) (n-C12:1), EC 1.3.1.9
   H+ + NADH + trans-3-cis-5-dodecenoyl-[acyl-carrier protein] ⇌ NAD + cis-dodec-5-enoyl-[acyl-carrier protein]  (cytosol)
   Genes: CP048627_1_1223 or CP048627_1_1764 or CP048627_1_573

72. enoyl-[acyl-carrier-protein] reductase (NADPH) (n-C12:1), EC 1.3.1.10, 1.3.1.104, 1.3.1.39
   H+ + NADPH + trans-3-cis-5-dodecenoyl-[acyl-carrier protein] ⇌ NADP + cis-dodec-5-enoyl-[acyl-carrier protein]  (cytosol)
   Genes: CP048627_1_1764 or CP048627_1_573

73. 3-oxoacyl-[acyl-carrier-protein] reductase (n-C14:1), EC 1.1.1.100
   H+ + NADPH + 3-oxo-cis-myristol-7-eoyl-[acyl-carrier protein] ⇌ NADP + (R)-3-hydroxy-cis-myristol-7-eoyl-[acyl-carrier protein]  (cytosol)

74. 3-hydroxyacyl-[acyl-carrier-protein] dehydratase (n-C14:1), EC 4.2.1.59
   (R)-3-hydroxy-cis-myristol-7-eoyl-[acyl-carrier protein] → H2O + trans-3-cis-7-myristoleoyl-[acyl-carrier protein]  (cytosol)

75. enoyl-[acyl-carrier-protein] reductase (NADH) (n-C14:1), EC 1.3.1.9
   H+ + NADH + trans-3-cis-7-myristoleoyl-[acyl-carrier protein] ⇌ NAD + Tetradecenoyl-ACP  (cytosol)
   Genes: CP048627_1_1223 or CP048627_1_1764 or CP048627_1_573

76. enoyl-[acyl-carrier-protein] reductase (NADPH) (n-C14:1), EC 1.3.1.10, 1.3.1.104, 1.3.1.39
   H+ + NADPH + trans-3-cis-7-myristoleoyl-[acyl-carrier protein] ⇌ NADP + Tetradecenoyl-ACP  (cytosol)
   Genes: CP048627_1_1764 or CP048627_1_573

77. 3-oxoacyl-[acyl-carrier-protein] reductase (n-C16:1), EC 1.1.1.100
   H+ + NADPH + 3-oxo-cis-palm-9-eoyl-[acyl-carrier protein] ⇌ NADP + (R)-3-hydroxy-cis-palm-9-eoyl-[acyl-carrier protein]  (cytosol)

78. 3-hydroxyacyl-[acyl-carrier-protein] dehydratase (n-C16:1), EC 4.2.1.59
   (R)-3-hydroxy-cis-palm-9-eoyl-[acyl-carrier protein] → H2O + trans-3-cis-9-palmitoleoyl-[acyl-carrier protein]  (cytosol)

79. enoyl-[acyl-carrier-protein] reductase (NADH) (n-C16:1), EC 1.3.1.9
   H+ + NADH + trans-3-cis-9-palmitoleoyl-[acyl-carrier protein] ⇌ NAD + Hexadecenoyl-ACP  (cytosol)
   Genes: CP048627_1_1223 or CP048627_1_1764 or CP048627_1_573

80. enoyl-[acyl-carrier-protein] reductase (NADPH) (n-C16:1), EC 1.3.1.10, 1.3.1.104, 1.3.1.39
   H+ + NADPH + trans-3-cis-9-palmitoleoyl-[acyl-carrier protein] ⇌ NADP + Hexadecenoyl-ACP  (cytosol)
   Genes: CP048627_1_1764 or CP048627_1_573

81. 3-oxoacyl-[acyl-carrier-protein] reductase (n-C18:0), EC 1.1.1.100
   H+ + NADPH + 3-Oxooctadecanoyl-[acyl-carrier protein] ⇌ NADP + R-3-Hydroxyoctadecanoyl-acyl-carrierprotein-  (cytosol)

82. 3-hydroxyacyl-[acyl-carrier-protein] dehydratase (n-C18:0), EC 4.2.1.59
   R-3-Hydroxyoctadecanoyl-acyl-carrierprotein- → H2O + trans-octadec-2-enoyl-[acyl-carrier protein]  (cytosol)

83. 3-oxoacyl-[acyl-carrier-protein] reductase (n-C18:1), EC 1.1.1.100
   H+ + NADPH + 3-oxo-cis-vacc-11-enoyl-[acyl-carrier protein] ⇌ NADP + (R)-3-hydroxy-cis-vacc-11-enoyl-[acyl-carrier protein]  (cytosol)

84. 3-hydroxyacyl-[acyl-carrier-protein] dehydratase (n-C18:1), EC 4.2.1.59
   (R)-3-hydroxy-cis-vacc-11-enoyl-[acyl-carrier protein] → H2O + trans-3-cis-11-vacceoyl-[acyl-carrier protein]  (cytosol)

85. enoyl-[acyl-carrier-protein] reductase (NADH) (n-C18:1), EC 1.3.1.9
   H+ + NADH + trans-3-cis-11-vacceoyl-[acyl-carrier protein] ⇌ NAD + Octadecenoyl-ACP  (cytosol)
   Genes: CP048627_1_1223 or CP048627_1_1764 or CP048627_1_573

86. enoyl-[acyl-carrier-protein] reductase (NADPH) (n-C18:1), EC 1.3.1.10, 1.3.1.104, 1.3.1.39
   H+ + NADPH + trans-3-cis-11-vacceoyl-[acyl-carrier protein] ⇌ NADP + Octadecenoyl-ACP  (cytosol)
   Genes: CP048627_1_1764 or CP048627_1_573

87. fatty-acyl-ACP hydrolase, EC 3.1.2.14
   H2O + Octadecanoyl-ACP → H+ + ACP + ocdca  (cytosol)

Genes: CP048627_1_601, CP048627_1_1223, CP048627_1_1764, CP048627_1_573, CP048627_1_575, CP048627_1_572, CP048627_1_578, CP048627_1_1509, CP048627_1_1670, CP048627_1_255